AGORA2 Escherichia coli FRIK1996: Exchange/demand reaction
Organism: Escherichia coli FRIK1996
575 reactions and 117 genes.

reaction | equation | compartment | EC | gene rule | PMID
DM_atp_c_: Demand for ATP, Cytosolic | ATP + H2O -> ADP + H+ + phosphate | cytosol | - | - | -
dreplication: DNA replication | -> DNA replication | cytosol | - | unknown gene and (WP_001295576.1 or ECFRIK1996_RS15995) and ECFRIK1996_RS21760 and ECFRIK1996_RS06775 and unknown gene and ECFRIK1996_RS02775 and (ECFRIK1996_RS03300 or WP_000059116.1) and unknown genes and (ECFRIK1996_RS10535 or WP_001281251.1) and ECFRIK1996_RS17860 and unknown genes and ECFRIK1996_RS20990 and (WP_000290823.1 or ECFRIK1996_RS01480 or ECFRIK1996_RS33915 or WP_000126695.1 or ECFRIK1996_RS29560 or ECFRIK1996_RS00200) and ECFRIK1996_RS02185 and (WP_000072067.1 or ECFRIK1996_RS03315) and unknown gene and ECFRIK1996_RS09705 and ECFRIK1996_RS23405 and ECFRIK1996_RS06845 and (WP_000016225.1 or ECFRIK1996_RS06625 or WP_000833626.1 or WP_000918827.1) and ECFRIK1996_RS03305 | -
pbiosynthesis: Protein biosynthesis | -> Protein biosynthesis | cytosol | - | ECFRIK1996_RS00770 and ECFRIK1996_RS04170 and ECFRIK1996_RS05530 and ECFRIK1996_RS13845 and ECFRIK1996_RS05465 and ECFRIK1996_RS05475 and ECFRIK1996_RS05420 and ECFRIK1996_RS05540 and ECFRIK1996_RS05565 and ECFRIK1996_RS23475 and ECFRIK1996_RS05535 and ECFRIK1996_RS05575 and unknown gene and ECFRIK1996_RS0128745 and ECFRIK1996_RS05570 and ECFRIK1996_RS13850 and ECFRIK1996_RS01120 and ECFRIK1996_RS05495 and ECFRIK1996_RS05585 and unknown gene and ECFRIK1996_RS14315 and ECFRIK1996_RS05845 and ECFRIK1996_RS01940 and ECFRIK1996_RS08820 and ECFRIK1996_RS00760 and ECFRIK1996_RS11250 and ECFRIK1996_RS01950 and (ECFRIK1996_RS05615 or WP_000004459.1) and ECFRIK1996_RS09255 and ECFRIK1996_RS00500 and ECFRIK1996_RS03295 and ECFRIK1996_RS20980 and ECFRIK1996_RS13860 and (ECFRIK1996_RS22680 or ECFRIK1996_RS02180) and ECFRIK1996_RS21460 and ECFRIK1996_RS19195 and unknown gene and ECFRIK1996_RS05415 and ECFRIK1996_RS13100 and ECFRIK1996_RS08475 and ECFRIK1996_RS04165 and ECFRIK1996_RS0126010 and unknown gene and ECFRIK1996_RS01945 and ECFRIK1996_RS08805 and ECFRIK1996_RS05545 and ECFRIK1996_RS05520 and ECFRIK1996_RS05550 and ECFRIK1996_RS24160 and ECFRIK1996_RS05490 and ECFRIK1996_RS13865 and ECFRIK1996_RS05525 and ECFRIK1996_RS05240 and ECFRIK1996_RS19370 and ECFRIK1996_RS13050 and ECFRIK1996_RS03835 and ECFRIK1996_RS00765 and ECFRIK1996_RS05500 and ECFRIK1996_RS06140 and ECFRIK1996_RS23385 and ECFRIK1996_RS0126875 and ECFRIK1996_RS05455 and ECFRIK1996_RS05505 and ECFRIK1996_RS09750 and ECFRIK1996_RS06040 and ECFRIK1996_RS05485 and ECFRIK1996_RS05515 and ECFRIK1996_RS05510 and ECFRIK1996_RS05480 and ECFRIK1996_RS05470 and ECFRIK1996_RS06035 and ECFRIK1996_RS03840 and (ECFRIK1996_RS05560 or ECFRIK1996_RS22685) and ECFRIK1996_RS05460 and ECFRIK1996_RS13855 and ECFRIK1996_RS05850 and ECFRIK1996_RS06630 | -
rtranscription: RNA transcription | -> RNA transcription | cytosol | - | (ECFRIK1996_RS03290 or WP_000239733.1) and (ECFRIK1996_RS06120 or WP_001031057.1) and ECFRIK1996_RS06675 and ECFRIK1996_RS10090 and ECFRIK1996_RS05580 and ECFRIK1996_RS08815 and (ECFRIK1996_RS06620 or WP_000437371.1) and ECFRIK1996_RS01935 and unknown gene and ECFRIK1996_RS08980 and unknown genes and ECFRIK1996_RS01930 | -
Boundary reactions, cytosol, leaves the system: 4-Hydroxy-benzyl alcohol; 5-deoxyribose; 5-Methylthio-D-ribose; S-Adenosyl-4-methylthio-2-oxobutanoate; glycolaldehyde; Hydroquinone; Sodium; Biotin; 5-Deoxyadenosine; glycine betaine; KDO(2)-lipid IV(A) with laurate; [ThiS protein].
Boundary reactions, cytosol, both ways: 4,5-dihydroxy-2,3-pentanedione; Produced biomass; 5,6-Dimethylbenzimidazole; Sulfur; Thiocarboxy-[ThiS protein].
Boundary reactions, extracellular space, both ways: 1,5-Diaminopentane; 1-hydroxy S-ibuprofen; 1-hydroxy S-ibuprofen-glucuronide; 1-OH-midazolam-glucuronide; 1-OH-midazolam; 2-Dehydro-3-deoxy-D-gluconate; 2-Demethylmenaquinone 8; 2-hydroxy-atorvastatin-acid / ortho-hydroxy-atorvastatin acid; 2-hydroxy-atorvastatin-acyl-glucuronide; 2-hydroxy-atorvastatin-lactone / ortho-hydroxy-atorvastatin lactone; 2-hydroxy-atorvastatin-lactone-glucuronide; 2-hydroxy-S-ibuprofen; 2-hydroxy S-ibuprofen-glucuronide; 2-Oxobutanoate; 2-Hydroxycarbamazepine; 2-Hydroxy Carbamazepine Glucuronide; 2-Hydroxymetronidazole; 2-Hydroxymetronidazole Glucuronide; L-dopa; 3-hydroxy S-ibuprofen; 3-hydroxy S-ibuprofen-glucuronide; 3-methoxy-acetaminophen; 3-Hydroxycarbamazepine; 3-Hydroxy Carbamazepine Glucuronide; 3-Hydroxydesloratadine; 3-Hydroxydesloratadine Glucuronide; 3-Hydroxy N-Desethylamiodarone (3-Hydroxy_MDEA) (M8); 3-Hydroxy N-Desethylamiodarone Glucuronide (3-Hydroxy_MDEA_Glc) (M15); 3-Hydroxymorphinan; 3-Hydroxymorphinan O-Glucuronide; 4-Aminobutanoate; 4-Aminobenzoate; 4-Dehydroxytempol; 4-Dehydroxytempol 1-O-Glucuronide; 4-OH-midazolam-glucuronide; 4-Hydroxydiclofenac; 4-Hydroxydiclofenac Glucuronide; 4-Hydroxybenzyl Ketoprofen; 4-Hydroxybenzyl Ketoprofen Glucuronide; 4-Hydroxy Levamisole (M1); 4-Hydroxy Levamisole Glucuronide; 4-Hydroxymethamphetamine; 4-Hydroxymethamphetamine Glucuronide; 4-Hydroxypropanolol; 4-Hydroxypropranolol Glucuronide; 4-Hydroxytriazolam; 4-Hydroxy Triazolam Glucuronide; 4-Hydroxyvoriconazole; 4-Hydroxyvoriconazole Glucuronide; 4-OH-midazolam; 5-Aminosalicylic Acid (Mesalamine); 5-Fluorouracil; 5-Methyltetrahydrofolate; 5-Hydroxy-Sulfapyridine; 5-Hydroxy-Sulfapyridine-O-Glucuronide; 5-hydroxy-fluvastatin; 5-hydroxy-fluvastatin-glucuronide; 6-beta-OH-gliclazide; 6-beta-OH-gliclazide-glucuronide; 6-hydroxy-fluvastatin; 6-hydroxy-fluvastatin-glucuronide; 7-Aminoclonazepam; 7-beta-OH-gliclazide; 7-beta-OH-gliclazide-glucuronide; 7-Dehydrochenodeoxycholate; 3alpha,12alpha-Dihydroxy-7-oxo-5beta-cholanate; 7-hydroxy-Efavirenz; 7-hydroxy-Efavirenz Glucuronide; 8,14-Dihydroxyefavirenz; 8,14-Dihydroxyefavirenz Glucuronide; 8-hydroxy-Efavirenz; 8-hydroxy-Efavirenz Glucuronide; chenodeoxycholate; L-cysteate(1-); N-Hydroxylated Phenacetin; N-Hydroxylated Phenacetin Glucuronide; R-6-Hydroxywarfarin; R-6-Hydroxywarfarin Glucuronate; R-7-Hydroxywarfarin; R-7-Hydroxy Warfarin Glucuronate; R-8-Hydroxywarfarin; R-8-Hydroxywarfarin Glucuronate; S-4-Hydroxywarfarin; S-4-Hydroxywarfarin Glucuronate; S-6-Hydroxywarfarin; S-6-Hydroxywarfarin Glucuronate; Acetate; N-Acetyl-5-Aminosalicylic Acid; Acetyl 4-Aminobenzoylglycine; Acetyl 4-Aminobenzoylglycine Glucuronide; Acetaldehyde; N-acetyl-D-glucosamine; N-Acetylisoniazid; acetaminophen/ paracetamol; Acetaminophen Glucuronide; Acetaminophen glucuronide; Adenosine; Adenosylcobalamin; 2-Oxoglutarate; D-alanine; L-alanine; L-alanyl-L-aspartate; L-alanyl-L-glutamine; L-alanyl-L-glutamate; L-alanylglycine; L-alanyl-L-histidine; L-alanyl-L-leucine; L-alanyl-L-threonine; Allantoin; 4-Hydroxyalprazolam; 4-Hydroxyalprazolam Glucuronide; Alpha-Hydroxyalprazolam; Alpha-Hydroxyalprazolam Glucuronide; Desmethylalfentanil (AM14); Desmethylalfentanil Glucuronide (AM14 Glucuronide); AM1c (cyclosporine); AM1c-glucuronide (cyclosporine); N-(4-Hydroxyphenyl)Propanamide (AM5); N-(4-Hydroxyphenyl)Propanamide Glucuronide (AM5 Glucuronide); Desmethylnoralfentanil (AM6); Desmethylnoralfentanil Glucuronide (AM6 Glucuronide); Amiodarone; Carboxylamiodarone (M12); Carboxylamiodarone Glucuronide (M19); Amiodarone Glucuronide (M16); 4-Aminobenzoylglycine; 4-Aminobenzoylglycine Glucuronide; Oxidation Product Of M3 M6; Amantadine M6 Glucuronide; 7-Amino Nitrozepam; L-arabinose; Arbutin; L-arginine; L-asparagine; arsenite; arsenate; L-aspartate; atorvastatin-acid; atorvastatin-acyl-glucuronide / G2; atorvastatin-ether-glucuronide -G1; atorvastatin-lactone; atorvastatin-lactone-ether-glucuronide / G3; (Bis-(P-Hydroxyphenyl)-Pyridyl-2-Methane; Bis-(P-Hydroxy-Phenyl)-Pyridyl-2-Methane Glucuronide; BILR 355; BILR M10; BILR M12; BILR M14; BILR M15; BILR M16.
Boundary reactions, extracellular space, both ways: BILR M7; Bosentan; Bosentan Glucuronide; Biotin; butanesulfonate; benzoate; Benzoic Acid Glucuronide; Benzamide; calcium(2+); S-carboxy ibuprofen; S-carboxy ibuprofen glucuronide; Cob(I)alamin; Cob(II)alamin; Carbamazepine; Carbamazepine Glucuronide; Cadmium; CD6168; CD6168 Glucuronide; L-cysteinylglycine; Chloramphenicol; Chloramphenicol 3-Glucuronide; Choline; Cholate; Citrate; Chloride; Celecoxib; Carboxycelecoxib; Carboxycelecoxib Glucuronide; Celecoxib Glucuronide; Clopidogrel Carboxylic Acid; Clopidogrel Acyl-Beta-D-Glucuronide; Carbon dioxide; Co2+; L-Carnitine; cerivastatin-M1; cerivastatin-M23; cytosine; crotonobetaine; Cu2+; cerivastatin-M1-glucuronide; cerivastatin-M23-glucuronide; Cyanate; Cytidine; Clonazepam; Deaminated Amiodarone (M5); Deaminated Amiodarone Glucuronide (M14); 2-deoxyadenosine; Diclofenac; Diclofenac Acyl Glucuronide; deoxycholic acid; Deoxycytidine; Di-N-Desethylamiodarone (DDEA); Di-N-Desethylamiodarone Glucuronide Conjugate (DDEA_Glc); Desmethylastemizole; Desmethylastemozole Glucuronide; Gemcitabine; 2,2-Difluorodeoxyuridine; glycochenodeoxycholate; Deoxyguanosine; 2,3-dihydroxicinnamic acid; 3-(2,3-Dihydroxyphenyl)propanoate; Digoxin; Digoxin 16-Glucuronide; Deoxyinosine; Deleobuvir; Deleobuvir Glucuronide; Dimethylamine; Dimethyl sulfide; Dimethyl sulfoxide; 5-O-Desmethyl Donepezil; 6-O-Desmethyldonepezil; Donepezil Metabolite M11; Donepezil Metabolite M12; Donepezil Metabolite M13; Donepezil Metabolite M14; Donepezil Metabolite M9; Etravarine Dihydroxylated (M4, M5, M6); Etravarine Dihydroxylated Glucuronide; Dihydroxyvoriconazole; Dihydroxyvoriconazole Glucuronide; Dopamine; 2-deoxy-D-ribose; Deoxyuridine; Dextrorphan; Dextrorphan O-Glucuronide; Efavirenz; Efavirenz Glucuronide; Eltrombopag; Eltrombopag Glucuronide (M2); Eltrombopag M3 (Glucuronide Conjugate); Eltrombopag M4 (Glucuronide Conjugate); Estradiol c; 17beta-estradiol 3-glucosiduronic acid; Estriol c; 16-Glucuronide-estriol; Estrone cytosol; estrone 3-glucosiduronic acid; Ethanolamine; ethanesulfonate; Ethanol; Ezetimibe; Ezetimibe Glucuronide; formaldehyde; 5-Fluorocytosine; Fe2+; Fe3+; Ferrichrome; Folate; Formate; D-Fructose; D-Fructuronate; L-Fucose 1-phosphate; Fumarate; fluvastatin; fluvstatin-glucuronide; des-isopropyl-dihydro-fluvastatin-tetranor; des-isopropyl-dihydro-fluvastatin-tetranor-glucuronide; D-Glucose 6-phosphate; D-Galactose; D-Galactarate; D-Galactonate; galactitol; D-Galacturonate; D-Glucosamine; gamma-butyrobetaine; glycocholate; glucuronide-conjugate of 3-methoxy-acetaminophen; D-glucose; D-gluconate; D-glucarate(2-); D-glucuronate; L-glutamine; Galantamine; Galantamine Glucuronide; L-glutamate; Glycine; Glycyl-L-asparagine; Glycyl-L-aspartate; glycine betaine; Glycerol; Glycerol 3-phosphate; Gly-Cys; Glycyl-L-glutamine; Glycyl-L-glutamate; Glycylleucine; Glycyl-L-methionine; Glycylphenylalanine; Glycylproline; Glycyl-L-tyrosine; Gemfibrozil.
Boundary reactions, extracellular space, both ways: Gemfibrozil 1-O-Beta-Glucuronide; Gemfibrozil M1 (4-Ring Hydroxylated Metabolite); Gemfibrozil M2 (Benzyl Alcohol Metabolite); Gemfibrozil M3 (Benzoic Acid Metabolite); M3 Glucuronide; M2 Glucuronide; M1 Glucuronide; Guanosine; glucuronide-thiomethyl-acetaminophen conjugate; proton; Hydrogen; Water; Hexadecanoate (n-C16:0); hexanesulfonate; Hg2+; L-histidine; Hesperetin; Hesperetin 3,7-Diglucuronide; Hesperetin 3-O-Glucuronide (Aglycone Of Hesperidin); Hesperetin 3-O-Sulfate; Hesperetin 3-O-Glucuronide 7-Sulfate; Hesperetin 7-O-Glucuronide (Aglycone Of Hesperidin); Hesperetin 7-O-Sulfate; Hesperetin 7-O-Glucuronide 3-Sulfate; Hypoxanthine; ibuprofen-S; ibuprofen acyl glucuronide; L-Idonate; L-isoleucine; Indomethacin; Indomethacin Glucuronide; indole-3-acetate; Indole; Inosine; Indinavir; Indanyl Glucuronide M1; Isethionic acid; Isoniazid; Isosorbide 5-Mononitrate; Isosorbide 5-Mononitrate 2-Beta-D-Glucuronide; potassium; Ketoprofen (2-(3-Benzoylphenyl)Propionic Acid); Ketoprofen Glucuronide; D-lactate; L-lactate; Lactulose; Lactose; L-leucine; Losartan-E3174/ losartan-M6; Losartan; Losartan-N1-glucuronide; Losartan-M4 (glucuronide derivative); Losartan-N2-glucuronide / Losartan-M7; L-lysine; L-malate; Maltose; Maltohexaose; maltotriose; D-Mannose; D-Mannose 6-phosphate; mannotriose (beta-1,4); Midazolam; Midazolam Glucuronide; Midazolam-Glucuronide; Melibiose; methanol; D-Methionine; L-methionine; L-methionyl-L-alanine; L-methionine-R-sulfoxide; L-Methionine Sulfoxide; magnesium; Misonidazole; Misonidazole Glucuronide; Mn2+; D-Mannitol; 3-(n-Morpholino)Propanesulfonic Acid; Menaquinone 7; Menaquinone 8; Morphine; Morphine 3-Glucuronide; Morphine 6-Glucuronide; methanesulfonate; Metronidazole; Metronidazole Beta-D-Glucuronide; Sodium; Nicotinate; Nicotinamide; Nitrosochloramphenicol; Ammonium; NMN; Nitrite; Nitrate; Nisoldipine (M5); Nisoldipine (M5) Glucuronide; Norverapamil; Norverapamil Glucuronide; Nitrazepam, Benzalin, Neozepam; O2; octadecanoate (n-C18:0); O-Desmethylepigalantamine; O-Desmethylepigalantamine Glucuronide; O-Desmethylgalantamine; O-Desmethylgalantamine Glucuronide; Etravarine Monohydroxylated (M1, M2, M3); Etravarine Monohydroxylated Glucuronide (M7); P-Hydroxyphenobarbital; Phenobarbital O-Glucuronide; Ornithine; oxalate(2-); phenylacetate; Lead; p-Cresol; L-phenylalanine; Protoheme; p-hydroxyphenylpropionic acid; 3-(3-Hydroxyphenyl)Propionate Glucuronide; Phenacetin Glucuronide; hydrogenphosphate; Pimelate; (R)-Pantothenate; Propionate; Diphosphate; Phenylpropanoate; L-proline; Probenecid; Probenecid Acyl Beta-D-Glucuronide; Prontosil; Prontosil Glucuronide; Propranolol; Propranolol Glucuronide; Paroxetine Mi; Paroxetine Mii; Paroxetine Mii Glucuronide; Paroxetine Mi Glucuronide; Putrescine; pitavastatin; pitavastatin-glucuronide; pravastatin; pravastatin glucuronide; Pyridoxamine; Pyridoxal; Pyridoxine; R406; Lactam N-Glucuronide Of R406; R529; Glucuronide R529; R788 (Fostamatinib); Regorafenib; regorafenib-N-ß-glucuronide.
Boundary reactions, extracellular space, both ways: Repaglinide; Repaglinide Acyl-Beta-D-Glucuronide; D-ribose; Riboflavin; SKF 104557 (N-Despropyl Ropinirole); SKF 104557 Carbamyl Glucuronide; SKF 96990; SKF 96990 Glucuronide; Hydroxy Ropinirole; SKF 89124 Glucuronide; rosuvastatin; rosuvastatin-glucuronide; Salicin; Sb-611855 (Intermediate Of M3); Sb_Y (Intermediate Of M4); D-glucitol; SCH 488128; SCH 57871; SCH 57871 Glucuronide; selenate; selenite; D-serine; L-serine; Nw 1689 (N-Dealkylated Safinamide); Nw 1689 Acyl Glucuronide; Sulfathiazole; Sulfathiazole Glucuronide; Siroheme; simvastatin-acyl-glucuronide; 2-Sulfamoylacetylphenol; 2-Sulfamoylacetylphenol Glucuronide; simvastatin dihydroxy acid form; SN-38; SN38 glucuronide; sulfate; Spermidine; Sulfinpyrazone; Sulfinpyrazone Glucuronide; Sulfinpyrazone Sulfone; Sulfinpyrazone Sulfone Glucuronide; Sitagliptin; Sitagliptin M3 (Ether Glucuronide Conjugate Of A Hydroxylated Derivative); Sitagliptin M4 (N-Carbomyl Glucuronide Conjugate); Succinate; Sucrose; sulfoacetate; D-Tagaturonate; N-(2-Methyl-3-Chlorophenyl)-Anthranilic Acid; Taurine; taurocholate; taurochenodeoxycholate; Taurodeoxycholic acid; Troglitazone; Troglitazone Glucuronide; 5,6,7,8-Tetrahydrofolate; Thiamin; L-threonine; thiomethyl-sulphoxide-conjugate-acetaminophen; Thymidine; Tolfenamic Acid; Tolfenamic Acid 1A; Tolfenamic Acid 1B; Tolfenamic Acid 1X; Tolfenamic Acid 2; Tolfenamic Acid 2A; Tolfenamic Acid 3; Tolfenamic Acid 4; N-(2-Hydroxymethyl-3-Chlorophenyl)-Anthranilic Acid; N-(2-Hydroxymethyl-3-Chloro-4-Hydroxyphenyl)-Anthranilic Acid; N-(2-Formyl-3-Chlorophenyl) Anthranilic Acid; N-(2-Methyl-3- Chloro-4-Hydroxyphenyl)-Anthranilic Acid; Tolfenamic Acid M4A; N-(2-Methyl-3-Chloro-5-Hydroxyphenyl)-Anthranilic Acid; Tolfenamic Acid M5A; Tolfenamic Acid M5B; N-(2-Carboxy-3-Chlorophenyl)-Anthranilic Acid; N-(2-Methyl-3-Chloro-4-Metoxyphenyl)-Anthranilic Acid; Telmisartan; Telmisartan Glucuronide; trimethylamine; thiomethyl-conjugate-acetaminophen; Trimethylamine N-oxide; Tolcapone; Tolcapone N-Acetyl Amino Metabolite; Tolcapone N-Acetyl Amino Glucuronide; Tolcapone Amine Derivative; Tolcapone Amine Glucuronide; Tolcapone 3-Beta-D-Glucuronide; Tempol 1-O-Glucuronide And 4-O-Glucoside; Tempol 4-O-Glucoside; Tempol 4-O-Glucuronide; Tempol Hydroxylamine; Trehalose; L-tryptophan; thiomethyl-sulphoxide-acetaminophen-glucuronide; thiosulfate(2-); tetradecanoate (n-C14:0); L-tyrosine; uracil; Uridine; L-valine; Xanthine; aldehydo-D-xylose; Zinc.

Genes: WP_001295576.1, ECFRIK1996_RS15995, ECFRIK1996_RS21760, ECFRIK1996_RS06775, ECFRIK1996_RS02775, ECFRIK1996_RS03300, WP_000059116.1, ECFRIK1996_RS10535, WP_001281251.1, ECFRIK1996_RS17860, ECFRIK1996_RS20990, WP_000290823.1, ECFRIK1996_RS01480, ECFRIK1996_RS33915, WP_000126695.1, ECFRIK1996_RS29560, ECFRIK1996_RS00200, ECFRIK1996_RS02185, WP_000072067.1, ECFRIK1996_RS03315, ECFRIK1996_RS09705, ECFRIK1996_RS23405, ECFRIK1996_RS06845, WP_000016225.1, ECFRIK1996_RS06625, WP_000833626.1, WP_000918827.1, ECFRIK1996_RS03305, ECFRIK1996_RS00770, ECFRIK1996_RS04170, ECFRIK1996_RS05530, ECFRIK1996_RS13845, ECFRIK1996_RS05465, ECFRIK1996_RS05475, ECFRIK1996_RS05420, ECFRIK1996_RS05540, ECFRIK1996_RS05565, ECFRIK1996_RS23475, ECFRIK1996_RS05535, ECFRIK1996_RS05575, ECFRIK1996_RS0128745, ECFRIK1996_RS05570, ECFRIK1996_RS13850, ECFRIK1996_RS01120, ECFRIK1996_RS05495, ECFRIK1996_RS05585, ECFRIK1996_RS14315, ECFRIK1996_RS05845, ECFRIK1996_RS01940, ECFRIK1996_RS08820, ECFRIK1996_RS00760, ECFRIK1996_RS11250, ECFRIK1996_RS01950, ECFRIK1996_RS05615, WP_000004459.1, ECFRIK1996_RS09255, ECFRIK1996_RS00500, ECFRIK1996_RS03295, ECFRIK1996_RS20980, ECFRIK1996_RS13860, ECFRIK1996_RS22680, ECFRIK1996_RS02180, ECFRIK1996_RS21460, ECFRIK1996_RS19195, ECFRIK1996_RS05415, ECFRIK1996_RS13100, ECFRIK1996_RS08475, ECFRIK1996_RS04165, ECFRIK1996_RS0126010, ECFRIK1996_RS01945, ECFRIK1996_RS08805, ECFRIK1996_RS05545, ECFRIK1996_RS05520, ECFRIK1996_RS05550, ECFRIK1996_RS24160, ECFRIK1996_RS05490, ECFRIK1996_RS13865, ECFRIK1996_RS05525, ECFRIK1996_RS05240, ECFRIK1996_RS19370, ECFRIK1996_RS13050, ECFRIK1996_RS03835, ECFRIK1996_RS00765, ECFRIK1996_RS05500, ECFRIK1996_RS06140, ECFRIK1996_RS23385, ECFRIK1996_RS0126875, ECFRIK1996_RS05455, ECFRIK1996_RS05505, ECFRIK1996_RS09750, ECFRIK1996_RS06040, ECFRIK1996_RS05485, ECFRIK1996_RS05515, ECFRIK1996_RS05510, ECFRIK1996_RS05480, ECFRIK1996_RS05470, ECFRIK1996_RS06035, ECFRIK1996_RS03840, ECFRIK1996_RS05560, ECFRIK1996_RS22685, ECFRIK1996_RS05460, ECFRIK1996_RS13855, ECFRIK1996_RS05850, ECFRIK1996_RS06630, ECFRIK1996_RS03290, WP_000239733.1, ECFRIK1996_RS06120, WP_001031057.1, ECFRIK1996_RS06675, ECFRIK1996_RS10090, ECFRIK1996_RS05580, ECFRIK1996_RS08815, ECFRIK1996_RS06620, WP_000437371.1, ECFRIK1996_RS01935, ECFRIK1996_RS08980, ECFRIK1996_RS01930